One subsystem of GCA_002925905.1 (dienerlab/2026_strain_course), a genome-scale metabolic model of an organism or community that the file does not name: 28 reactions and 11 genes.

1. Adenosine 5'-monophosphate phosphohydrolase, EC 3.1.3.5
   H2O + AMP -> Phosphate + Adenosine  (cytosol)
   Genes: PRDB01000001_1_923 or PRDB01000004_1_411 or PRDB01000008_1_77 or PRDB01000010_1_158 or PRDB01000010_1_20 or PRDB01000020_1_57

2. Adenosine aminohydrolase, EC 3.5.4.4
   H2O + H+ + Adenosine -> NH3 + Inosine  (cytosol)
   Genes: PRDB01000005_1_138 or PRDB01000006_1_83

3. inosine:phosphate alpha-D-ribosyltransferase, EC 2.4.2.1
   Phosphate + Inosine <-> Ribose 1-phosphate + HYXN  (cytosol)
   Genes: PRDB01000001_1_933 or PRDB01000005_1_138 or PRDB01000009_1_8

4. Deoxyinosine:orthophosphate ribosyltransferase, EC 2.4.2.2, 2.4.2.4
   Phosphate + Deoxyinosine <-> HYXN + deoxyribose-1-phosphate  (cytosol)
   Genes: PRDB01000001_1_931 or PRDB01000001_1_933 or PRDB01000005_1_138 or PRDB01000009_1_8

5. Deoxyguanosine:orthophosphate ribosyltransferase, EC 2.4.2.2, 2.4.2.4
   Phosphate + Deoxyguanosine <-> Guanine + deoxyribose-1-phosphate  (cytosol)
   Genes: PRDB01000001_1_931 or PRDB01000001_1_933 or PRDB01000005_1_138 or PRDB01000009_1_8

6. guanosine:phosphate alpha-D-ribosyltransferase, EC 2.4.2.1
   Phosphate + Guanosine <-> Ribose 1-phosphate + Guanine  (cytosol)
   Genes: PRDB01000001_1_933 or PRDB01000005_1_138 or PRDB01000009_1_8

7. Adenosine:phosphate alpha-D-ribosyltransferase, EC 2.4.2.1
   Phosphate + Adenosine <-> Adenine + Ribose 1-phosphate  (cytosol)
   Genes: PRDB01000001_1_933 or PRDB01000005_1_138 or PRDB01000009_1_8

8. Deoxyadenosine:orthophosphate ribosyltransferase, EC 2.4.2.1
   Phosphate + Deoxyadenosine <-> Adenine + deoxyribose-1-phosphate  (cytosol)
   Genes: PRDB01000001_1_933 or PRDB01000005_1_138 or PRDB01000009_1_8

9. deoxyuridine:orthophosphate 2-deoxy-D-ribosyltransferase, EC 2.4.2.2, 2.4.2.4
   Phosphate + Deoxyuridine <-> Uracil + deoxyribose-1-phosphate  (cytosol)
   Genes: PRDB01000001_1_931 or PRDB01000001_1_933 or PRDB01000005_1_138 or PRDB01000009_1_8

10. purine-nucleoside:phosphate ribosyltransferase, EC 2.4.2.1
   Phosphate + Nebularine <-> Ribose 1-phosphate + Purine  (cytosol)
   Genes: PRDB01000001_1_933 or PRDB01000005_1_138 or PRDB01000009_1_8

11. Cytidine-5'-monophosphate phosphohydrolase, EC 3.1.3.5
   H2O + CMP -> Phosphate + Cytidine  (cytosol)
   Genes: PRDB01000001_1_923 or PRDB01000004_1_411 or PRDB01000008_1_77 or PRDB01000010_1_158 or PRDB01000010_1_20 or PRDB01000020_1_57

12. Uridine 5'-monophosphate phosphohydrolase, EC 3.1.3.5
   H2O + UMP -> Phosphate + Uridine  (cytosol)
   Genes: PRDB01000001_1_923 or PRDB01000004_1_411 or PRDB01000008_1_77 or PRDB01000010_1_158 or PRDB01000010_1_20 or PRDB01000020_1_57

13. Inosine 5'-monophosphate phosphohydrolase, EC 3.1.3.5
   H2O + IMP -> Phosphate + Inosine  (cytosol)
   Genes: PRDB01000001_1_923 or PRDB01000004_1_411 or PRDB01000008_1_77 or PRDB01000010_1_158 or PRDB01000010_1_20 or PRDB01000020_1_57

14. Guanosine 5'-monophosphate phosphohydrolase, EC 3.1.3.5
   H2O + GMP -> Phosphate + Guanosine  (cytosol)
   Genes: PRDB01000001_1_923 or PRDB01000004_1_411 or PRDB01000008_1_77 or PRDB01000010_1_158 or PRDB01000010_1_20 or PRDB01000020_1_57

15. Thymidylate 5'-phosphohydrolase, EC 3.1.3.5
   H2O + dTMP -> Phosphate + Thymidine  (cytosol)
   Genes: PRDB01000001_1_923 or PRDB01000004_1_411 or PRDB01000008_1_77 or PRDB01000010_1_158 or PRDB01000010_1_20 or PRDB01000020_1_57

16. 2'-Deoxycytidine 5'-monophosphate phosphohydrolase, EC 3.1.3.5
   H2O + dCMP -> Phosphate + Deoxycytidine  (cytosol)
   Genes: PRDB01000001_1_923 or PRDB01000004_1_411 or PRDB01000008_1_77 or PRDB01000010_1_158 or PRDB01000010_1_20 or PRDB01000020_1_57

17. 2'-Deoxyguanosine 5'-monophosphate phosphohydrolase, EC 3.1.3.5
   H2O + dGMP -> Phosphate + Deoxyguanosine  (cytosol)
   Genes: PRDB01000001_1_923 or PRDB01000004_1_411 or PRDB01000008_1_77 or PRDB01000010_1_158 or PRDB01000010_1_20 or PRDB01000020_1_57

18. 2'-Deoxyadenosine 5'-monophosphate phosphohydrolase, EC 3.1.3.5
   H2O + dAMP -> Phosphate + Deoxyadenosine  (cytosol)
   Genes: PRDB01000001_1_923 or PRDB01000004_1_411 or PRDB01000008_1_77 or PRDB01000010_1_158 or PRDB01000010_1_20 or PRDB01000020_1_57

19. Deoxyadenosine aminohydrolase, EC 3.5.4.4
   H2O + H+ + Deoxyadenosine -> NH3 + Deoxyinosine  (cytosol)
   Genes: PRDB01000005_1_138 or PRDB01000006_1_83

20. 2'-Deoxyuridine 5'-monophosphate phosphohydrolase, EC 3.1.3.5
   H2O + dUMP -> Phosphate + Deoxyuridine  (cytosol)
   Genes: PRDB01000001_1_923 or PRDB01000004_1_411 or PRDB01000008_1_77 or PRDB01000010_1_158 or PRDB01000010_1_20 or PRDB01000020_1_57

21. Nicotinamide ribonucleotide phosphohydrolase, EC 3.1.3.5
   H2O + Nicotinamide ribonucleotide -> Phosphate + N-Ribosylnicotinamide  (cytosol)
   Genes: PRDB01000001_1_923 or PRDB01000004_1_411 or PRDB01000008_1_77 or PRDB01000010_1_158 or PRDB01000010_1_20 or PRDB01000020_1_57

22. N-Ribosylnicotinamide:orthophosphate ribosyltransferase, EC 2.4.2.1
   Phosphate + N-Ribosylnicotinamide -> H+ + Ribose 1-phosphate + Nicotinamide  (cytosol)
   Genes: PRDB01000001_1_933 or PRDB01000005_1_138 or PRDB01000009_1_8

23. Xanthosine 5'-phosphate phosphohydrolase, EC 3.1.3.5
   H2O + XMP -> Phosphate + Xanthosine  (cytosol)
   Genes: PRDB01000001_1_923 or PRDB01000004_1_411 or PRDB01000008_1_77 or PRDB01000010_1_158 or PRDB01000010_1_20 or PRDB01000020_1_57

24. Xanthosine:orthophosphate ribosyltransferase, EC 2.4.2.1
   Phosphate + Xanthosine -> Ribose 1-phosphate + XAN  (cytosol)
   Genes: PRDB01000001_1_933 or PRDB01000005_1_138 or PRDB01000009_1_8

25. Nicotinate D-ribonucleotide phosphohydrolase, EC 3.1.3.5
   H2O + Nicotinate ribonucleotide -> Phosphate + Nicotinate D-ribonucleoside  (cytosol)
   Genes: PRDB01000001_1_923 or PRDB01000004_1_411 or PRDB01000008_1_77 or PRDB01000010_1_158 or PRDB01000010_1_20 or PRDB01000020_1_57

26. Nicotinate D-ribonucleoside:orthophosphate ribosyltransferase, EC 2.4.2.1
   Phosphate + Nicotinate D-ribonucleoside -> H+ + Ribose 1-phosphate + Niacin  (cytosol)
   Genes: PRDB01000001_1_933 or PRDB01000005_1_138 or PRDB01000009_1_8

27. 5'-ribonucleotide phosphohydrolase, EC 3.1.3.5
   H2O + 5'-Ribonucleotide -> Phosphate + H+ + Ribonucleoside  (cytosol)
   Genes: PRDB01000001_1_923 or PRDB01000004_1_411 or PRDB01000008_1_77 or PRDB01000010_1_158 or PRDB01000010_1_20 or PRDB01000020_1_57

28. 5'-nucleotidase (dIMP), EC 3.1.3.5
   H2O + dIMP -> Phosphate + Deoxyinosine  (cytosol)
   Genes: PRDB01000001_1_923 or PRDB01000004_1_411 or PRDB01000008_1_77 or PRDB01000010_1_158 or PRDB01000010_1_20 or PRDB01000020_1_57

Genes: PRDB01000001_1_923, PRDB01000004_1_411, PRDB01000008_1_77, PRDB01000010_1_158, PRDB01000010_1_20, PRDB01000020_1_57, PRDB01000005_1_138, PRDB01000006_1_83, PRDB01000001_1_933, PRDB01000009_1_8, PRDB01000001_1_931

Subsystem: adenosine nucleotides degradation II